One subsystem of tarmod (hongzhonglu/AlphaGEM), a genome-scale metabolic model of Saccharomyces cerevisiae S288C: 8 reactions.

1. 1-phosphatidyl-1D-myo-inositol 3,5-bisphosphate (1-16:0, 2-16:1) transport, vacuolar membrane-cell envelope
   1-phosphatidyl-1D-myo-inositol 3,5-bisphosphate (1-16:0, 2-16:1) [vm] <-> 1-phosphatidyl-1D-myo-inositol 3,5-bisphosphate (1-16:0, 2-16:1) [ce]

2. 1-phosphatidyl-1D-myo-inositol 3,5-bisphosphate (1-16:1, 2-16:1) transport, vacuolar membrane-cell envelope
   1-phosphatidyl-1D-myo-inositol 3,5-bisphosphate (1-16:1, 2-16:1) [vm] <-> 1-phosphatidyl-1D-myo-inositol 3,5-bisphosphate (1-16:1, 2-16:1) [ce]

3. 1-phosphatidyl-1D-myo-inositol 3,5-bisphosphate (1-18:0, 2-16:1) transport, vacuolar membrane-cell envelope
   1-phosphatidyl-1D-myo-inositol 3,5-bisphosphate (1-18:0, 2-16:1) [vm] <-> 1-phosphatidyl-1D-myo-inositol 3,5-bisphosphate (1-18:0, 2-16:1) [ce]

4. 1-phosphatidyl-1D-myo-inositol 3,5-bisphosphate (1-18:1, 2-16:1) transport, vacuolar membrane-cell envelope
   1-phosphatidyl-1D-myo-inositol 3,5-bisphosphate (1-18:1, 2-16:1) [vm] <-> 1-phosphatidyl-1D-myo-inositol 3,5-bisphosphate (1-18:1, 2-16:1) [ce]

5. 1-phosphatidyl-1D-myo-inositol 3,5-bisphosphate (1-16:0, 2-18:1) transport, vacuolar membrane-cell envelope
   1-phosphatidyl-1D-myo-inositol 3,5-bisphosphate (1-16:0, 2-18:1) [vm] <-> 1-phosphatidyl-1D-myo-inositol 3,5-bisphosphate (1-16:0, 2-18:1) [ce]

6. 1-phosphatidyl-1D-myo-inositol 3,5-bisphosphate (1-16:1, 2-18:1) transport, vacuolar membrane-cell envelope
   1-phosphatidyl-1D-myo-inositol 3,5-bisphosphate (1-16:1, 2-18:1) [vm] <-> 1-phosphatidyl-1D-myo-inositol 3,5-bisphosphate (1-16:1, 2-18:1) [ce]

7. 1-phosphatidyl-1D-myo-inositol 3,5-bisphosphate (1-18:0, 2-18:1) transport, vacuolar membrane-cell envelope
   1-phosphatidyl-1D-myo-inositol 3,5-bisphosphate (1-18:0, 2-18:1) [vm] <-> 1-phosphatidyl-1D-myo-inositol 3,5-bisphosphate (1-18:0, 2-18:1) [ce]

8. 1-phosphatidyl-1D-myo-inositol 3,5-bisphosphate (1-18:1, 2-18:1) transport, vacuolar membrane-cell envelope
   1-phosphatidyl-1D-myo-inositol 3,5-bisphosphate (1-18:1, 2-18:1) [vm] <-> 1-phosphatidyl-1D-myo-inositol 3,5-bisphosphate (1-18:1, 2-18:1) [ce]

Subsystem: Transport [vm, ce]